Pathway: 2-Oxocarboxylic acid metabolism - Streptococcus suis SS12 (serotype 1/2)
KEGG pathway suo01210
Organism: Streptococcus suis SS12 (serotype 1/2) (Prokaryotes > Bacteria > Bacilli > Streptococcus)
Projected from a reference pathway through KEGG orthologs, so not all of it need apply to this organism.
Class: Pathway map

2-Oxocarboxylic acids, also called 2-oxo acids and alpha-keto acids, are the most elementary set of metabolites that includes pyruvate (2-oxopropanoate), 2-oxobutanoate, oxaloacetate (2-oxosuccinate) and 2-oxoglutarate. This diagram illustrates the architecture of chain extension and modification reaction modules for 2-oxocarboxylic acids. The chain extension module RM001 is a tricarboxylic pathway where acetyl-CoA derived carbon is used to extend the chain length by one. The chain modification modules RM002 (including RM032) and RM033, together with a reductive amination step (RC00006 or RC00036), generate basic and branched-chain amino acids, respectively. The modification module RM030 is used in the biosynthesis of glucosinolates, a class of plant secondary metabolites, for conversion to oxime followed by addition of thio-glucose moiety. Furthermore, the chain extension from 2-oxoadipate to 2-oxosuberate is followed by coenzyme B biosynthesis in methonogenic archaea.

## Valine/isoleucine biosynthesis, pyruvate => valine / 2-oxobutanoate => isoleucine (module M00019, complete in this genome)
1) Pyruvate => (S)-2-Acetolactate. (S)-2-Acetolactate + CO2 <=> 2 Pyruvate (R00226, EC 2.2.1.6). Catalysed by acetolactate synthase I/II/III large subunit: SSU12_1823; acetolactate synthase I/III small subunit: ilvH (SSU12_1822).
2) (S)-2-Acetolactate <=> 3-Hydroxy-3-methyl-2-oxobutanoic acid (R05071, EC 1.1.1.86). Catalysed by ketol-acid reductoisomerase: SSU12_1821.
3) 3-Hydroxy-3-methyl-2-oxobutanoic acid => (R)-2,3-Dihydroxy-3-methylbutanoate. (R)-2,3-Dihydroxy-3-methylbutanoate + NADP+ <=> 3-Hydroxy-3-methyl-2-oxobutanoic acid + NADPH + H+ (R04440, EC 1.1.1.86). Catalysed by ketol-acid reductoisomerase: SSU12_1821.
Alternative to steps 2-3: (S)-2-Acetolactate => (R)-2,3-Dihydroxy-3-methylbutanoate. (R)-2,3-Dihydroxy-3-methylbutanoate + NADP+ <=> (S)-2-Acetolactate + NADPH + H+ (R04439, EC 1.1.1.86). Catalysed by ketol-acid reductoisomerase: SSU12_1821.
4) (R)-2,3-Dihydroxy-3-methylbutanoate => 3-Methyl-2-oxobutanoic acid. (R)-2,3-Dihydroxy-3-methylbutanoate <=> 3-Methyl-2-oxobutanoic acid + H2O (R04441, EC 4.2.1.9). Catalysed by dihydroxy-acid dehydratase: SSU12_1828.
5) 3-Methyl-2-oxobutanoic acid <=> L-Valine. L-Valine + 2-Oxoglutarate <=> 3-Methyl-2-oxobutanoic acid + L-Glutamate (R01214, EC 2.6.1.42). Catalysed by branched-chain amino acid aminotransferase: SSU12_0717.
6) New starting compound: 2-Oxobutanoate => (S)-2-Aceto-2-hydroxybutanoate. Pyruvate + 2-Oxobutanoate <=> (S)-2-Aceto-2-hydroxybutanoate + CO2 (R08648, EC 2.2.1.6). Catalysed by acetolactate synthase I/II/III large subunit: SSU12_1823; acetolactate synthase I/III small subunit: ilvH.
7) (S)-2-Aceto-2-hydroxybutanoate <=> (R)-3-Hydroxy-3-methyl-2-oxopentanoate (R05069, EC 1.1.1.86). Catalysed by ketol-acid reductoisomerase: SSU12_1821.
8) (R)-3-Hydroxy-3-methyl-2-oxopentanoate => (R)-2,3-Dihydroxy-3-methylpentanoate. (R)-2,3-Dihydroxy-3-methylpentanoate + NADP+ <=> (R)-3-Hydroxy-3-methyl-2-oxopentanoate + NADPH + H+ (R05068, EC 1.1.1.86). Catalysed by ketol-acid reductoisomerase: SSU12_1821.
9) (R)-2,3-Dihydroxy-3-methylpentanoate => (S)-3-Methyl-2-oxopentanoic acid. (R)-2,3-Dihydroxy-3-methylpentanoate <=> (S)-3-Methyl-2-oxopentanoic acid + H2O (R05070, EC 4.2.1.9). Catalysed by dihydroxy-acid dehydratase: SSU12_1828.
10) (S)-3-Methyl-2-oxopentanoic acid <=> L-Isoleucine. L-Isoleucine + 2-Oxoglutarate <=> (S)-3-Methyl-2-oxopentanoic acid + L-Glutamate (R02199, EC 2.6.1.42). Catalysed by branched-chain amino acid aminotransferase: SSU12_0717.

## Citrate cycle, first carbon oxidation, oxaloacetate => 2-oxoglutarate (module M00010, complete in this genome)
1) Oxaloacetate + Acetyl-CoA => Citrate. Citrate + CoA <=> Acetyl-CoA + H2O + Oxaloacetate (R00351, EC 2.3.3.1, 2.3.3.5). Catalysed by citrate synthase: SSU12_1107.
2) Citrate => Isocitrate. Citrate <=> cis-Aconitate + H2O (R01325, EC 4.2.1.3). Catalysed by aconitate hydratase: SSU12_1108. Then: Isocitrate <=> cis-Aconitate + H2O (R01900, EC 4.2.1.3). Catalysed by aconitate hydratase: SSU12_1108. Alternatively: Citrate <=> Isocitrate (R01324, EC 4.2.1.3). Catalysed by aconitate hydratase: SSU12_1108.
3) Isocitrate => 2-Oxoglutarate. Isocitrate + NADP+ <=> Oxalosuccinate + NADPH + H+ (R01899, EC 1.1.1.42). Catalysed by isocitrate dehydrogenase: SSU12_1106. Then: Oxalosuccinate <=> 2-Oxoglutarate + CO2 (R00268, EC 1.1.1.42). Catalysed by isocitrate dehydrogenase: SSU12_1106. Alternatively: Isocitrate + NADP+ <=> 2-Oxoglutarate + CO2 + NADPH + H+ (R00267, EC 1.1.1.42). Catalysed by isocitrate dehydrogenase: SSU12_1106.

## Leucine biosynthesis, 2-oxoisovalerate => 2-oxoisocaproate (module M00432, complete in this genome)
1) 3-Methyl-2-oxobutanoic acid + Acetyl-CoA => alpha-Isopropylmalate. alpha-Isopropylmalate + CoA <=> Acetyl-CoA + 3-Methyl-2-oxobutanoic acid + H2O (R01213, EC 2.3.3.13). Catalysed by 2-isopropylmalate synthase: SSU12_1885.
2) alpha-Isopropylmalate => (2R,3S)-3-Isopropylmalate. alpha-Isopropylmalate <=> 2-Isopropylmaleate + H2O (R03968, EC 4.2.1.33). Catalysed by 3-isopropylmalate/(R)-2-methylmalate dehydratase large subunit: SSU12_1883; 3-isopropylmalate/(R)-2-methylmalate dehydratase small subunit: leuD (SSU12_1882). Then: (2R,3S)-3-Isopropylmalate <=> 2-Isopropylmaleate + H2O (R04001, EC 4.2.1.33). Catalysed by 3-isopropylmalate/(R)-2-methylmalate dehydratase large subunit: SSU12_1883; 3-isopropylmalate/(R)-2-methylmalate dehydratase small subunit: leuD.
3) (2R,3S)-3-Isopropylmalate => 4-Methyl-2-oxopentanoate. (2R,3S)-3-Isopropylmalate + NAD+ <=> (2S)-2-Isopropyl-3-oxosuccinate + NADH + H+ (R04426, EC 1.1.1.85). Catalysed by 3-isopropylmalate dehydrogenase: SSU12_1884. Then: 4-Methyl-2-oxopentanoate + CO2 <=> (2S)-2-Isopropyl-3-oxosuccinate (R01652). Non-enzymatic.

## Isoleucine biosynthesis, pyruvate => 2-oxobutanoate (module M00535, partly present)
1) Pyruvate => (R)-2-Methylmalate. Reaction R07399. No gene is listed for this step.
2) (R)-2-Methylmalate => 2-Methylmaleate. (R)-2-Methylmalate <=> 2-Methylmaleate + H2O (R03896, EC 4.2.1.35). Catalysed by 3-isopropylmalate/(R)-2-methylmalate dehydratase large subunit: SSU12_1883; 3-isopropylmalate/(R)-2-methylmalate dehydratase small subunit: leuD.
3) 2-Methylmaleate => D-erythro-3-Methylmalate. 2-Methylmaleate + H2O <=> D-erythro-3-Methylmalate (R03898, EC 4.2.1.35). Catalysed by 3-isopropylmalate/(R)-2-methylmalate dehydratase large subunit: SSU12_1883; 3-isopropylmalate/(R)-2-methylmalate dehydratase small subunit: leuD.
4) D-erythro-3-Methylmalate => 2-Oxobutanoate. 2-Oxobutanoate + CO2 + NADH + H+ <=> D-erythro-3-Methylmalate + NAD+ (R00994, EC 1.1.1.85). Catalysed by 3-isopropylmalate dehydrogenase: SSU12_1884.

## Further reactions
L-Aspartate => 4-Phospho-L-aspartate. ATP + L-Aspartate <=> ADP + 4-Phospho-L-aspartate (R00480, EC 2.7.2.4). Catalysed by aspartate kinase: SSU12_1748.
4-Phospho-L-aspartate => L-Aspartate 4-semialdehyde. L-Aspartate 4-semialdehyde + Orthophosphate + NADP+ <=> 4-Phospho-L-aspartate + NADPH + H+ (R02291, EC 1.2.1.11). Catalysed by aspartate-semialdehyde dehydrogenase: SSU12_0668.
2-Oxoglutarate <=> L-Glutamate. L-Alanine + 2-Oxoglutarate <=> Pyruvate + L-Glutamate (R00258, EC 2.6.1.2). Catalysed by alanine-synthesizing transaminase: SSU12_0326.
2-Oxoglutarate => Succinyl-CoA. 2-Oxoglutarate + CoA + NAD+ <=> Succinyl-CoA + CO2 + NADH + H+ (R08549, EC 1.2.1.105). Catalysed by dihydrolipoyl dehydrogenase: SSU12_1775.
2-Oxoadipate => Glutaryl-CoA. 2-Oxoadipate + CoA + NAD+ <=> Glutaryl-CoA + CO2 + NADH + H+ (R01933, EC 1.2.1.-). Catalysed by dihydrolipoyl dehydrogenase: SSU12_1775.
Pyruvate => Acetyl-CoA. Pyruvate + CoA + NAD+ <=> Acetyl-CoA + CO2 + NADH + H+ (R00209, EC 1.2.1.104). Catalysed by pyruvate dehydrogenase E1 component subunit alpha: SSU12_1778; pyruvate dehydrogenase E1 component subunit beta: SSU12_1777; dihydrolipoyl dehydrogenase: SSU12_1775; pyruvate dehydrogenase E2 component (dihydrolipoyllysine-residue acetyltransferase): SSU12_1776.
(S)-2-Acetolactate => (R)-Acetoin. (S)-2-Acetolactate <=> (R)-Acetoin + CO2 (R02948, EC 4.1.1.5). Catalysed by acetolactate decarboxylase: SSU12_1379.
3-Methyl-2-oxobutanoic acid => 2-Methylpropanoyl-CoA. 3-Methyl-2-oxobutanoic acid + CoA + NAD+ <=> 2-Methylpropanoyl-CoA + CO2 + NADH + H+ (R01210, EC 1.2.1.25). Catalysed by dihydrolipoyl dehydrogenase: SSU12_1775.
2-Oxobutanoate <=> (S)-2-Aminobutanoate. (S)-2-Aminobutanoate + 2-Oxoglutarate <=> 2-Oxobutanoate + L-Glutamate (R10991, EC 2.6.1.42). Catalysed by branched-chain amino acid aminotransferase: SSU12_0717.
(S)-3-Methyl-2-oxopentanoic acid => (S)-2-Methylbutanoyl-CoA. (S)-3-Methyl-2-oxopentanoic acid + CoA + NAD+ <=> (S)-2-Methylbutanoyl-CoA + CO2 + NADH + H+ (R03171, EC 1.2.1.25). Catalysed by dihydrolipoyl dehydrogenase: SSU12_1775.
alpha-Isopropylmalate => (2R,3S)-3-Isopropylmalate. (2R,3S)-3-Isopropylmalate <=> alpha-Isopropylmalate (R10170, EC 4.2.1.33). Catalysed by 3-isopropylmalate/(R)-2-methylmalate dehydratase large subunit: SSU12_1883; 3-isopropylmalate/(R)-2-methylmalate dehydratase small subunit: leuD.
(2R,3S)-3-Isopropylmalate => 4-Methyl-2-oxopentanoate. (2R,3S)-3-Isopropylmalate + NAD+ <=> 4-Methyl-2-oxopentanoate + CO2 + NADH + H+ (R10052, EC 1.1.1.85). Catalysed by 3-isopropylmalate dehydrogenase: SSU12_1884.
4-Methyl-2-oxopentanoate <=> L-Leucine. L-Leucine + 2-Oxoglutarate <=> 4-Methyl-2-oxopentanoate + L-Glutamate (R01090, EC 2.6.1.42). Catalysed by branched-chain amino acid aminotransferase: SSU12_0717.
4-Methyl-2-oxopentanoate => 3-Methylbutanoyl-CoA. 4-Methyl-2-oxopentanoate + CoA + NAD+ <=> 3-Methylbutanoyl-CoA + CO2 + NADH + H+ (R01651, EC 1.2.1.25). Catalysed by dihydrolipoyl dehydrogenase: SSU12_1775.
2-(2'-Methylthio)ethylmalic acid <=> 3-(2'-Methylthio)ethylmalic acid (R08620, EC 4.2.1.170). Catalysed by 3-isopropylmalate/(R)-2-methylmalate dehydratase large subunit: SSU12_1883.
Links 2-Oxo-5-methylthiopentanoic acid and Homomethionine. 2-Oxo-5-methylthiopentanoic acid + L-Amino acid <=> Homomethionine + 2-Oxo acid (R08622, EC 2.6.1.-). Catalysed by branched-chain amino acid aminotransferase: SSU12_0717.
2-(3'-Methylthio)propylmalic acid <=> 3-(3'-Methylthio)propylmalic acid (R08624, EC 4.2.1.170). Catalysed by 3-isopropylmalate/(R)-2-methylmalate dehydratase large subunit: SSU12_1883.
Links 2-Oxo-6-methylthiohexanoic acid and Dihomomethionine. 2-Oxo-6-methylthiohexanoic acid + L-Amino acid <=> Dihomomethionine + 2-Oxo acid (R08626, EC 2.6.1.-). Catalysed by branched-chain amino acid aminotransferase: SSU12_0717.
2-(4'-Methylthio)butylmalic acid <=> 3-(4'-Methylthio)butylmalic acid (R08628, EC 4.2.1.170). Catalysed by 3-isopropylmalate/(R)-2-methylmalate dehydratase large subunit: SSU12_1883.
2-(5'-Methylthio)pentylmalic acid <=> 3-(5'-Methylthio)pentylmalic acid (R08634, EC 4.2.1.170). Catalysed by 3-isopropylmalate/(R)-2-methylmalate dehydratase large subunit: SSU12_1883.
2-(6'-Methylthio)hexylmalic acid <=> 3-(6'-Methylthio)hexylmalic acid (R08641, EC 4.2.1.170). Catalysed by 3-isopropylmalate/(R)-2-methylmalate dehydratase large subunit: SSU12_1883.
2-(7'-Methylthio)heptylmalic acid <=> 3-(7'-Methylthio)heptylmalic acid (R08645, EC 4.2.1.170). Catalysed by 3-isopropylmalate/(R)-2-methylmalate dehydratase large subunit: SSU12_1883.

## Modules complete in this genome
Valine/isoleucine biosynthesis, pyruvate => valine / 2-oxobutanoate => isoleucine (M00019)
Citrate cycle, first carbon oxidation, oxaloacetate => 2-oxoglutarate (M00010)
Leucine biosynthesis, 2-oxoisovalerate => 2-oxoisocaproate (M00432)
Pyruvate oxidation, pyruvate => acetyl-CoA (M00307)

## Related pathways
Citrate cycle (TCA cycle); Arginine biosynthesis; Alanine, aspartate and glutamate metabolism; Glycine, serine and threonine metabolism; Cysteine and methionine metabolism; Valine, leucine and isoleucine biosynthesis; Lysine biosynthesis; Lysine degradation; Pyruvate metabolism; Propanoate metabolism; Methane metabolism
